Nitrogen metabolism in Propionibacterium avidum 44067
Subsystem of AGORA 1.03 Propionibacterium avidum 44067, a genome-scale metabolic model of Propionibacterium avidum 44067. It holds 3 reactions and 2 genes.

1. NO-forming nitrite reductase, copper containing (Menaquinol) (NO2rDmq)
   2 H+ [extracellular space] + Menaquinol 8 [cytosol] + 2 Nitrite [extracellular space] → 2 H2O [extracellular space] + Menaquinone 8 [cytosol] + 2 Nitric oxide [extracellular space]
   Genes: 1170318.3.peg.2079

2. NO-forming nitrite reductase, copper containing (Ubiquinol) (NO2rDuq)
   2 H+ [extracellular space] + 2 Nitrite [extracellular space] + Ubiquinol-8 [cytosol] → 2 H2O [extracellular space] + 2 Nitric oxide [extracellular space] + Ubiquinone-8 [cytosol]
   Genes: 1170318.3.peg.2079

3. Reduced azurin oxygen oxidoreductase (OAZUROX)
   H2O + Nitric oxide + Oxidized azurin ⇌ 2 H+ + Nitrite + Reduced azurin  (cytosol)
   Genes: g.30858.CDS.2331